De Novo Triacylglycerol Biosynthesis TG(i-20:0/14:0/i-22:0) (SMP0039951, PW040855)

Organism: Homo sapiens
Category: Metabolite Pathway / Metabolic

Summary
A triglyceride (TG, triacylglycerol, TAG, or triacylglyceride) is an ester derived from glycerol and three fatty acids. Triglycerides are the main constituents of body fat in humans and other animals, as well as vegetable fat. They are also present in the blood to enable the bidirectional transference of adipose fat and blood glucose from the liver, and are a major component of human skin oils. (Wikipedia) De novo biosynthesis of triglycerides is also known as the phosphatidic acid pathway, and it is mainly associated with the liver and adipose tissue. All membrane-localized enzymes are coloured dark green in the image. First, dihydroxyacetone phosphate (or glycerone phosphate) from glycolysis is used by the cytosolic enzyme glycerol-3-phosphate dehydrogenase [NAD(+)] to synthesize sn-glycerol 3-phosphate. Second, the mitochondrial outer membrane enzyme glycerol-3-phosphate acyltransferase esterifies an acyl-group to the sn-1 position of sn-glycerol 3-phosphate to form 1-acyl-sn-glycerol 3-phosphate (lysophosphatidic acid or LPA). The next three steps are localized to the endoplasmic reticulum membrane. The enzyme 1-acyl-sn-glycerol-3-phosphate acyltransferase converts LPA into phosphatidic acid (1,2-diacyl-sn-glycerol 3-phosphate) by esterifying an acyl-group to the sn-2 position of the glycerol backbone. Next, magnesium-dependent phosphatidate phosphatase catalyzes the conversion of phosphatidic acid into diacylglycerol. Last, the enzyme diacylglycerol O-acyltransferase synthesizes triacylglycerol from diacylglycerol and a fatty acyl-CoA.

Proteins
Glycerol-3-phosphate acyltransferase 1, mitochondrial (GPAM, Q9HCL2); Glycerol-3-phosphate dehydrogenase [NAD(+)], cytoplasmic (GPD1, P21695); 1-acyl-sn-glycerol-3-phosphate acyltransferase alpha (AGPAT1, Q99943); Diacylglycerol O-acyltransferase 1 (DGAT1, O75907); Phosphatidate phosphatase LPIN1 (LPIN1, Q14693)

Metabolites
Coenzyme A; DG(i-20:0/14:0/0:0); Dihydroxyacetone phosphate; Glycerol 3-phosphate; Hydrogen Ion; Isodocosanoyl-CoA; Isoeicosanoyl-CoA; LPA(i-20:0/0:0); NAD; NADH; PA(i-20:0/14:0); Phosphate; TG(i-20:0/14:0/i-22:0); Tetradecanoyl-CoA; Water

Reactions and transport
1. NADH + Dihydroxyacetone phosphate + Hydrogen Ion => NAD + Glycerol 3-phosphate; enzyme: Glycerol-3-phosphate dehydrogenase [NAD(+)], cytoplasmic (GPD1)
2. Isoeicosanoyl-CoA + Glycerol 3-phosphate => Coenzyme A + LPA(i-20:0/0:0); enzyme: Glycerol-3-phosphate acyltransferase 1, mitochondrial (GPAM)
3. LPA(i-20:0/0:0) + Tetradecanoyl-CoA => Coenzyme A + PA(i-20:0/14:0); enzyme: 1-acyl-sn-glycerol-3-phosphate acyltransferase alpha (AGPAT1)
4. Water + PA(i-20:0/14:0) => DG(i-20:0/14:0/0:0) + Phosphate; enzyme: Phosphatidate phosphatase LPIN1 (LPIN1)
5. DG(i-20:0/14:0/0:0) + Isodocosanoyl-CoA => Coenzyme A + TG(i-20:0/14:0/i-22:0); enzyme: Diacylglycerol O-acyltransferase 1 (DGAT1)

Linked pathways
Glycolysis via Dihydroxyacetone phosphate

References
PMID 18238778, PMID 21873652, PMID 16214399, PMID 8944226, PMID 24549054, PMID 7772607, PMID 14702039, PMID 17974005